Pathway: Bacterial secretion system - Micrococcus sp. HOU01
KEGG pathway micu03070
Organism: Micrococcus sp. HOU01 (Prokaryotes > Bacteria > Actinomycetota > Micrococcus)
Derived from the reference map by orthology, which does not show that the pathway is active here.
Only part of this genome's gene assignments is listed here.
Class: Environmental Information Processing > Membrane transport

## Genes
- secA (SOY78_05120): preprotein translocase subunit SecA [K03070; EC 7.4.2.8]
- secE (SOY78_03815): preprotein translocase subunit SecE [K03073]
- secF (SOY78_06035): preprotein translocase subunit SecF [K03074]
- secG (SOY78_06900): preprotein translocase subunit SecG [K03075]
- secY (SOY78_03985): preprotein translocase subunit SecY [K03076]
- ffh (SOY78_08035): signal recognition particle subunit SRP54 [K03106; EC 3.6.5.4]
- ftsY (SOY78_08045): fused signal recognition particle receptor [K03110]
- tatC (SOY78_06575): sec-independent protein translocase protein TatC [K03118]
- yajC (SOY78_06025): preprotein translocase subunit YajC [K03210]
- yidC (SOY78_00940): YidC/Oxa1 family membrane protein insertase [K03217]
